One subsystem of Geobacillus kaustophilus HTA426 SEED model (ModelSEED/ProjectNotebooks), a genome-scale metabolic model of Geobacillus kaustophilus HTA426: 6 reactions and 6 genes.

1. Deoxyguanosine:orthophosphate ribosyltransferase, EC 2.4.2.1
   Phosphate + H+ + Deoxyguanosine <=> Guanine + deoxyribose-1-phosphate  (cytosol)
   Genes: (peg.1173) or (peg.429)

2. Deoxyadenosine:orthophosphate ribosyltransferase, EC 2.4.2.1
   Phosphate + H+ + Deoxyadenosine <=> Adenine + deoxyribose-1-phosphate  (cytosol)
   Genes: (peg.1173) or (peg.429)

3. 2-Deoxy-D-ribose 1-phosphate 1,5-phosphomutase, EC 5.4.2.7
   deoxyribose-1-phosphate <=> deoxyribose-5-phosphate  (cytosol)
   Genes: peg.1174

4. 2-Deoxy-D-ribose-5-phosphate acetaldehyde-lyase, EC 4.1.2.4
   deoxyribose-5-phosphate <=> Acetaldehyde + Glyceraldehyde3-phosphate  (cytosol)
   Genes: peg.2591

5. Deoxyribokinase, EC 2.7.1.15
   ADP + deoxyribose-5-phosphate <=> ATP + Thyminose  (cytosol)
   Genes: (peg.221) or (peg.3272)

6. D-Ribose 1,5-phosphomutase, EC 5.4.2.2
   Ribose 1-phosphate <=> ribose-5-phosphate  (cytosol)
   Genes: peg.1174

Genes: peg.1173, peg.429, peg.1174, peg.2591, peg.221, peg.3272

Subsystem: Deoxyribose and Deoxynucleoside Catabolism